One subsystem of filtered-Reactions.tbl (DriesClose/Validation-PaRMMoSaHN), a genome-scale metabolic model of an organism or community that the file does not name: 21 reactions and 4 genes.

1. ATP:2'-deoxy-5-hydroxymethylcytidine-5'-diphosphate phosphotransferase, EC 2.7.4.6
   ATP + 2'-Deoxy-5-hydroxymethylcytidine-5'-diphosphate <=> ADP + 2'-Deoxy-5-hydroxymethylcytidine-5'-triphosphate  (cytosol)
   Genes: EGBHEG_24165
   KEGG R00139; MetaNetX MNXR106405

2. ATP:UDP phosphotransferase, EC 2.7.4.6
   ATP + UDP <=> ADP + UTP  (cytosol)
   Genes: EGBHEG_24165
   KEGG R00156; MetaNetX MNXR101935

3. ATP:GDP phosphotransferase, EC 2.7.4.6
   ATP + GDP <=> ADP + GTP  (cytosol)
   Genes: EGBHEG_24165
   KEGG R00330; MetaNetX MNXR96119

4. ATP:nucleoside-diphosphate phosphotransferase, EC 2.7.4.6
   ATP + NDP <=> ADP + NTP  (cytosol)
   Genes: EGBHEG_24165
   KEGG R00331; MetaNetX MNXR106478

5. ATP:CDP phosphotransferase, EC 2.7.4.6
   ATP + CDP <=> ADP + CTP  (cytosol)
   Genes: EGBHEG_24165
   KEGG R00570; MetaNetX MNXR101936

6. ATP:IDP phosphotransferase, EC 2.7.4.6
   ATP + IDP <=> ADP + ITP  (cytosol)
   Genes: EGBHEG_24165
   KEGG R00722; MetaNetX MNXR101941

7. ATP:dUMP phosphotransferase, EC 2.7.4.12, 2.7.4.13, 2.7.4.9
   H+ + ATP + dUMP <=> ADP + dUDP  (cytosol)
   Genes: EGBHEG_24465
   KEGG R02098; MetaNetX MNXR105160

8. ATP:dUDP phosphotransferase, EC 2.7.4.6
   ATP + dUDP <=> ADP + dUTP  (cytosol)
   Genes: EGBHEG_24165
   KEGG R02331; MetaNetX MNXR101938

9. 5,10-Methylenetetrahydrofolate:dUMP C-methyltransferase, EC 2.1.1.45
   5-10-Methylenetetrahydrofolate + dUMP => Dihydrofolate + dTMP  (cytosol)
   Genes: EGBHEG_06010
   KEGG R02101; MetaNetX MNXR104889

10. ATP:dTMP phosphotransferase, EC 2.7.4.12, 2.7.4.13, 2.7.4.9
   H+ + ATP + dTMP <=> ADP + dTDP  (cytosol)
   Genes: EGBHEG_24465
   KEGG R02094; MetaNetX MNXR97804

11. ATP:dTDP phosphotransferase, EC 2.7.4.6
   ATP + dTDP <=> ADP + TTP  (cytosol)
   Genes: EGBHEG_24165
   KEGG R02093; MetaNetX MNXR101937

12. TMDSf, EC 2.1.1.45
   5-10-Methylenetetrahydrofolate + dUMP + FMNH2 <=> H+ + FMN + Tetrahydrofolate + dTMP  (cytosol)
   Genes: EGBHEG_06010

13. ATP:dIDP phosphotransferase, EC 2.7.4.6
   ATP + dIDP <=> ADP + dITP  (cytosol)
   Genes: EGBHEG_24165
   KEGG R03530; MetaNetX MNXR101934

14. ATP:dADP phosphotransferase, EC 2.7.4.6
   ATP + dADP <=> ADP + dATP  (cytosol)
   Genes: EGBHEG_24165
   KEGG R01137; MetaNetX MNXR101940

15. ATP:dGDP phosphotransferase, EC 2.7.4.6
   ATP + dGDP <=> ADP + dGTP  (cytosol)
   Genes: EGBHEG_24165
   KEGG R01857; MetaNetX MNXR96118

16. ATP:dCDP phosphotransferase, EC 2.7.4.6
   ATP + dCDP <=> ADP + dCTP  (cytosol)
   Genes: EGBHEG_24165
   KEGG R02326; MetaNetX MNXR101939

17. 2'-Deoxyadenosine 5'-diphosphate:oxidized-thioredoxin 2'-oxidoreductase, EC 1.17.4.1
   ADP + trdrd => H2O + dADP + trdox  (cytosol)
   Genes: EGBHEG_24050
   KEGG R02017; MetaNetX MNXR104060

18. 2'-Deoxyribonucleoside diphosphate:oxidized-thioredoxin 2'-oxidoreductase, EC 1.17.4.1
   H2O + trdox + 2'-Deoxyribonucleoside diphosphate <=> trdrd + Ribonucleoside diphosphate  (cytosol)
   Genes: EGBHEG_24050
   KEGG R04294; MetaNetX MNXR108790

19. 2'-Deoxyguanosine 5'-diphosphate:oxidized-thioredoxin 2'-oxidoreductase, EC 1.17.4.1
   GDP + trdrd => H2O + dGDP + trdox  (cytosol)
   Genes: EGBHEG_24050
   KEGG R02019; MetaNetX MNXR104062

20. 2'-Deoxyuridine 5'-diphosphate:oxidized-thioredoxin 2'-oxidoreductase, EC 1.17.4.1
   UDP + trdrd => H2O + dUDP + trdox  (cytosol)
   Genes: EGBHEG_24050
   KEGG R02018; MetaNetX MNXR104066

21. 2'-Deoxycytidine diphosphate:oxidized-thioredoxin 2'-oxidoreductase, EC 1.17.4.1
   CDP + trdrd => H2O + dCDP + trdox  (cytosol)
   Genes: EGBHEG_24050
   KEGG R02024; MetaNetX MNXR104064

Genes: EGBHEG_24165, EGBHEG_24465, EGBHEG_06010, EGBHEG_24050

Subsystem: pyrimidine deoxyribonucleotides biosynthesis from CTP